# De Novo Triacylglycerol Biosynthesis TG(10:0/15:0/i-19:0) (SMP0104924, PW105965)

Organism: Rattus norvegicus
Category: Metabolic

## Description
A triglyceride (TG, triacylglycerol, TAG, or triacylglyceride) is an ester derived from glycerol and three fatty acids. Triglycerides are the main constituents of body fat in humans and other animals, as well as vegetable fat. They are also present in the blood to enable the bidirectional transference of adipose fat and blood glucose from the liver, and are a major component of human skin oils (Wikipedia). De novo biosynthesis of triglycerides is also known as the phosphatidic acid pathway, and it is mainly associated with the liver and adipose tissue. All membrane-localized enzymes are coloured dark green in the image. First, dihydroxyacetone phosphate (or glycerone phosphate) from glycolysis is used by the cytosolic enzyme glycerol-3-phosphate dehydrogenase [NAD(+)] to synthesize sn-glycerol 3-phosphate. Second, the mitochondrial outer membrane enzyme glycerol-3-phosphate acyltransferase esterifies an acyl-group to the sn-1 position of sn-glycerol 3-phosphate to form 1-acyl-sn-glycerol 3-phosphate (lysophosphatidic acid or LPA). The next three steps are localized to the endoplasmic reticulum membrane. The enzyme 1-acyl-sn-glycerol-3-phosphate acyltransferase converts LPA into phosphatidic acid (1,2-diacyl-sn-glycerol 3-phosphate) by esterifying an acyl-group to the sn-2 position of the glycerol backbone. Next, magnesium-dependent phosphatidate phosphatase catalyzes the conversion of phosphatidic acid into diacylglycerol. Last, the enzyme diacylglycerol O-acyltransferase synthesizes triacylglycerol from diacylglycerol and a fatty acyl-CoA.

## Proteins
Glycerol-3-phosphate dehydrogenase [NAD(+)] (Gpd1l, D3ZAP9); Glycerol-3-phosphate acyltransferase 2, mitochondrial (Gpat2, D3ZI76); 1-acylglycerol-3-phosphate O-acyltransferase 1; Lipin 2; Diacylglycerol O-acyltransferase 1 (Dgat1, Q9ERM3)

## Metabolites
Coenzyme A; DG(10:0/15:0/0:0); Decanoyl-CoA; Dihydroxyacetone phosphate; Glycerol 3-phosphate; Hydrogen Ion; Isononadecanoyl-CoA; LPA(10:0/0:0); NAD; NADH; PA(10:0/15:0); Pentadecanoyl-CoA; Phosphate; TG(10:0/15:0/i-19:0); Water

## Reactions and transport
1. NADH + Dihydroxyacetone phosphate + Hydrogen Ion => NAD + Glycerol 3-phosphate; catalysed by Glycerol-3-phosphate dehydrogenase [NAD(+)], cytoplasmic (Gpd1l)
2. Decanoyl-CoA + Glycerol 3-phosphate => Coenzyme A + LPA(10:0/0:0); catalysed by Glycerol-3-phosphate acyltransferase 2, mitochondrial (Gpat2)
3. Transport: LPA(10:0/0:0) [Mitochondrial Outer Membrane] => LPA(10:0/0:0) [Endoplasmic Reticulum Membrane]
4. LPA(10:0/0:0) + Pentadecanoyl-CoA => Coenzyme A + PA(10:0/15:0); catalysed by 1-acylglycerol-3-phosphate O-acyltransferase 1
5. PA(10:0/15:0) + Water => DG(10:0/15:0/0:0) + Phosphate; catalysed by Lipin 2
6. DG(10:0/15:0/0:0) + Isononadecanoyl-CoA => Coenzyme A + TG(10:0/15:0/i-19:0); catalysed by Diacylglycerol O-acyltransferase (Dgat1)

## Linked pathways
Glycolysis via Dihydroxyacetone phosphate